One subsystem of EcuniculiEC1 (maureencarey/paradigm), a genome-scale metabolic model of an organism or community that the file does not name: 37 reactions and 7 genes.
The model file names no subsystems; reactions are grouped by the subsystem or pathway that their identifiers have in BiGG, VMH, KEGG or MetaCyc, so a group may be only a fragment of its pathway.

1. Ergosterol reversible transport
   Ergosterol [extracellular space] => Ergosterol [cytosol]
   Genes: AEWD_030330-t26_1-p1

2. Zymosterol reversible transport
   Zymosterol [extracellular space] => Zymosterol [cytosol]
   Genes: AEWD_030330-t26_1-p1

3. CAATPS
   ATP [cytosol] + 2 Calcium [cytosol] + H2O [cytosol] => ADP [cytosol] + 2 Calcium [extracellular space] + H+ [extracellular space] + Phosphate [cytosol]
   Genes: AEWD_071500-t26_1-p1

4. Aminophospholipid translocase (pe1801829Z12Z), extracellular
   ATP [cytosol] + H2O [cytosol] + Phosphatidylethanolamine (18:0/18:2(9Z,12Z)) [cytosol] => ADP [cytosol] + H+ [cytosol] + Phosphatidylethanolamine (18:0/18:2(9Z,12Z)) [extracellular space] + Phosphate [cytosol]
   Genes: AEWD_060890-t26_1-p1 or AEWD_091480-t26_1-p1

5. Aminophospholipid translocase (pe18111Z1829Z12Z), extracellular
   ATP [cytosol] + H2O [cytosol] + Phosphatidylethanolamine (18:1(11Z)/18:2(9Z,12Z)) [cytosol] => ADP [cytosol] + H+ [cytosol] + Phosphatidylethanolamine (18:1(11Z)/18:2(9Z,12Z)) [extracellular space] + Phosphate [cytosol]
   Genes: AEWD_060890-t26_1-p1 or AEWD_091480-t26_1-p1

6. Aminophospholipid translocase (pe18111Z1835Z9Z12Z), extracellular
   ATP [cytosol] + H2O [cytosol] + Phosphatidylethanolamine (18:1(11Z)/18:3(5Z,9Z,12Z)) [cytosol] => ADP [cytosol] + H+ [cytosol] + Phosphatidylethanolamine (18:1(11Z)/18:3(5Z,9Z,12Z)) [extracellular space] + Phosphate [cytosol]
   Genes: AEWD_060890-t26_1-p1 or AEWD_091480-t26_1-p1

7. Aminophospholipid translocase (pe1819Z1819Z), extracellular
   ATP [cytosol] + H2O [cytosol] + Phosphatidylethanolamine (18:1(9Z)/18:1(9Z)) [cytosol] => ADP [cytosol] + H+ [cytosol] + Phosphatidylethanolamine (18:1(9Z)/18:1(9Z)) [extracellular space] + Phosphate [cytosol]
   Genes: AEWD_060890-t26_1-p1 or AEWD_091480-t26_1-p1

8. Aminophospholipid translocase (pe1819Z1845Z9Z12Z15Z), extracellular
   ATP [cytosol] + H2O [cytosol] + Phosphatidylethanolamine (18:1(9Z)/18:4(5Z,9Z,12Z,15Z)) [cytosol] => ADP [cytosol] + H+ [cytosol] + Phosphatidylethanolamine (18:1(9Z)/18:4(5Z,9Z,12Z,15Z)) [extracellular space] + Phosphate [cytosol]
   Genes: AEWD_060890-t26_1-p1 or AEWD_091480-t26_1-p1

9. Aminophospholipid translocase (pgp18111Z160), extracellular
   ATP [cytosol] + H2O [cytosol] + Phosphatidylglycerophosphate (1-(11Z)-octadecenoyl,2-hexadecanoyl, 18:1(11Z)/16:0) [cytosol] => ADP [cytosol] + H+ [cytosol] + Phosphatidylglycerophosphate (1-(11Z)-octadecenoyl,2-hexadecanoyl, 18:1(11Z)/16:0) [extracellular space] + Phosphate [cytosol]
   Genes: AEWD_060890-t26_1-p1 or AEWD_091480-t26_1-p1

10. Fecosterol reversible transport
   Fecosterol [extracellular space] => Fecosterol [cytosol]
   Genes: AEWD_030330-t26_1-p1

11. Peptide transport in via proton symport
   H+ [extracellular space] + Peptide [extracellular space] => H+ [cytosol] + Peptide [cytosol]
   Genes: AEWD_111040-t26_1-p1

12. Aminophospholipid translocase (pail1819Z160), extracellular
   ATP [cytosol] + H2O [cytosol] + 1-Phosphatidyl-D-myo-inositol (1-(9Z)-octadecenoyl,2-hexadecanoyl, 18:1(9Z)/16:0) [cytosol] => ADP [cytosol] + H+ [cytosol] + 1-Phosphatidyl-D-myo-inositol (1-(9Z)-octadecenoyl,2-hexadecanoyl, 18:1(9Z)/16:0) [extracellular space] + Phosphate [cytosol]
   Genes: AEWD_060890-t26_1-p1 or AEWD_091480-t26_1-p1

13. Aminophospholipid translocase (pe1801819Z), extracellular
   ATP [cytosol] + H2O [cytosol] + Phosphatidylethanolamine (18:0/18:1(9Z)) [cytosol] => ADP [cytosol] + H+ [cytosol] + Phosphatidylethanolamine (18:0/18:1(9Z)) [extracellular space] + Phosphate [cytosol]
   Genes: AEWD_060890-t26_1-p1 or AEWD_091480-t26_1-p1

14. Aminophospholipid translocase (pe1819Z1829Z12Z), extracellular
   ATP [cytosol] + H2O [cytosol] + Phosphatidylethanolamine (18:1(9Z)/18:2(9Z,12Z)) [cytosol] => ADP [cytosol] + H+ [cytosol] + Phosphatidylethanolamine (18:1(9Z)/18:2(9Z,12Z)) [extracellular space] + Phosphate [cytosol]
   Genes: AEWD_060890-t26_1-p1 or AEWD_091480-t26_1-p1

15. Aminophospholipid translocase (pg18111Z160), extracellular
   ATP [cytosol] + H2O [cytosol] + Phosphatidylglycerol (1-(11Z)-octadecenoyl,2-hexadecanoyl, 18:1(11Z)/16:0) [cytosol] => ADP [cytosol] + H+ [cytosol] + Phosphatidylglycerol (1-(11Z)-octadecenoyl,2-hexadecanoyl, 18:1(11Z)/16:0) [extracellular space] + Phosphate [cytosol]
   Genes: AEWD_060890-t26_1-p1 or AEWD_091480-t26_1-p1

16. Aminophospholipid translocase (pg1819Z160), extracellular
   ATP [cytosol] + H2O [cytosol] + Phosphatidylglycerol (1-(9Z)-octadecenoyl,2-hexadecanoyl, 18:1(9Z)/16:0) [cytosol] => ADP [cytosol] + H+ [cytosol] + Phosphatidylglycerol (1-(9Z)-octadecenoyl,2-hexadecanoyl, 18:1(9Z)/16:0) [extracellular space] + Phosphate [cytosol]
   Genes: AEWD_060890-t26_1-p1 or AEWD_091480-t26_1-p1

17. Aminophospholipid translocase (pgp1819Z160), extracellular
   ATP [cytosol] + H2O [cytosol] + Phosphatidylglycerophosphate (1-(9Z)-octadecenoyl,2-hexadecanoyl, 18:1(9Z)/16:0) [cytosol] => ADP [cytosol] + H+ [cytosol] + Phosphatidylglycerophosphate (1-(9Z)-octadecenoyl,2-hexadecanoyl, 18:1(9Z)/16:0) [extracellular space] + Phosphate [cytosol]
   Genes: AEWD_060890-t26_1-p1 or AEWD_091480-t26_1-p1

18. Episterol reversible transport
   Episterol [extracellular space] => Episterol [cytosol]
   Genes: AEWD_030330-t26_1-p1

19. Sodium proton antiporter  HNA is 11
   H+ [extracellular space] + Sodium [cytosol] => H+ [cytosol] + Sodium [extracellular space]
   Genes: AEWD_041470-t26_1-p1

20. Ferrous iron uptake (GTP-dependent), plasma membrane
   Fe2+ [extracellular space] + GTP [cytosol] + H2O [cytosol] => Fe2+ [cytosol] + GDP [cytosol] + H+ [cytosol] + Phosphate [cytosol]
   Genes: AEWD_080160-t26_1-p1

21. Aminophospholipid translocase (pe1801835Z9Z12Z), extracellular
   ATP [cytosol] + H2O [cytosol] + Phosphatidylethanolamine (18:0/18:3(5Z,9Z,12Z)) [cytosol] => ADP [cytosol] + H+ [cytosol] + Phosphatidylethanolamine (18:0/18:3(5Z,9Z,12Z)) [extracellular space] + Phosphate [cytosol]
   Genes: AEWD_060890-t26_1-p1 or AEWD_091480-t26_1-p1

22. Aminophospholipid translocase (pe1801845Z9Z12Z15Z), extracellular
   ATP [cytosol] + H2O [cytosol] + Phosphatidylethanolamine (18:0/18:4(5Z,9Z,12Z,15Z)) [cytosol] => ADP [cytosol] + H+ [cytosol] + Phosphatidylethanolamine (18:0/18:4(5Z,9Z,12Z,15Z)) [extracellular space] + Phosphate [cytosol]
   Genes: AEWD_060890-t26_1-p1 or AEWD_091480-t26_1-p1

23. Aminophospholipid translocase (pe18111Z1819Z), extracellular
   ATP [cytosol] + H2O [cytosol] + Phosphatidylethanolamine (18:1(11Z)/18:1(9Z)) [cytosol] => ADP [cytosol] + H+ [cytosol] + Phosphatidylethanolamine (18:1(11Z)/18:1(9Z)) [extracellular space] + Phosphate [cytosol]
   Genes: AEWD_060890-t26_1-p1 or AEWD_091480-t26_1-p1

24. Aminophospholipid translocase (pe18111Z1845Z9Z12Z15Z), extracellular
   ATP [cytosol] + H2O [cytosol] + Phosphatidylethanolamine (18:1(11Z)/18:4(5Z,9Z,12Z,15Z)) [cytosol] => ADP [cytosol] + H+ [cytosol] + Phosphatidylethanolamine (18:1(11Z)/18:4(5Z,9Z,12Z,15Z)) [extracellular space] + Phosphate [cytosol]
   Genes: AEWD_060890-t26_1-p1 or AEWD_091480-t26_1-p1

25. Aminophospholipid translocase (pe1829Z12Z1835Z9Z12Z), extracellular
   ATP [cytosol] + H2O [cytosol] + Phosphatidylethanolamine (18:2(9Z,12Z)/18:3(5Z,9Z,12Z)) [cytosol] => ADP [cytosol] + H+ [cytosol] + Phosphatidylethanolamine (18:2(9Z,12Z)/18:3(5Z,9Z,12Z)) [extracellular space] + Phosphate [cytosol]
   Genes: AEWD_060890-t26_1-p1 or AEWD_091480-t26_1-p1

26. Lanosterol reversible transport
   Lanosterol [extracellular space] => Lanosterol [cytosol]
   Genes: AEWD_030330-t26_1-p1

27. Aminophospholipid translocase (pail18111Z160), extracellular
   ATP [cytosol] + H2O [cytosol] + 1-Phosphatidyl-D-myo-inositol (1-(11Z)-octadecenoyl,2-hexadecanoyl, 18:1(11Z)/16:0) [cytosol] => ADP [cytosol] + H+ [cytosol] + 1-Phosphatidyl-D-myo-inositol (1-(11Z)-octadecenoyl,2-hexadecanoyl, 18:1(11Z)/16:0) [extracellular space] + Phosphate [cytosol]
   Genes: AEWD_060890-t26_1-p1 or AEWD_091480-t26_1-p1

28. Aminophospholipid translocase (pe1819Z1835Z9Z12Z), extracellular
   ATP [cytosol] + H2O [cytosol] + Phosphatidylethanolamine (18:1(9Z)/18:3(5Z,9Z,12Z)) [cytosol] => ADP [cytosol] + H+ [cytosol] + Phosphatidylethanolamine (18:1(9Z)/18:3(5Z,9Z,12Z)) [extracellular space] + Phosphate [cytosol]
   Genes: AEWD_060890-t26_1-p1 or AEWD_091480-t26_1-p1

29. Active transport
   ATP [cytosol] + H2O [cytosol] + Sulfate [cytosol] => ADP [cytosol] + H+ [cytosol] + Phosphate [cytosol] + Sulfate [extracellular space]

30. ATPase  cytosolic, EC 3.6.4.11, 3.6.3.27, 3.6.4.2, 3.6.3.15, 3.6.4.4, 3.6.3.12, 3.6.3.20, 3.6.4.9, 3.6.3.25, 3.6.3.28, 3.6.3.22, 3.6.3.5, 3.6.3.37, 3.6.3.50, 3.6.3.51, 3.6.3.6, 3.6.3.7, 3.6.4.12, 3.6.3.46, 3.6.4.3, 3.6.4.6, 3.6.3.1, 3.6.3.9, 3.6.3.19, 3.6.3.39, 3.6.3.54, 3.6.4.10, 3.6.1.3, 3.6.4.8, 3.6.3.38, 3.6.3.26, 3.6.3.3, 3.6.3.2, 3.6.3.23, 3.6.3.21, 3.6.3.29, 3.6.3.42, 3.6.3.17, 3.6.3.40, 3.6.3.32, 3.6.3.43, 3.6.3.47, 3.6.3.30, 3.6.3.31, 3.6.3.44, 3.6.3.4, 3.6.1.8, 3.6.3.48, 3.6.3.53, 3.6.4.1, 3.6.3.8, 3.6.4.5, 3.6.3.18, 3.6.3.24, 3.6.1.5, 3.6.3.36, 3.6.3.14, 3.6.3.34, 3.6.3.41, 3.6.3.35, 3.6.4.7, 3.6.3.33, 3.6.3.52, 3.6.4.13, 3.6.3.10, 3.6.3.11, 3.6.3.16, 3.6.1.15, 3.6.3.49
   ATP [cytosol] + H2O [cytosol] => ADP [cytosol] + H+ [extracellular space] + Phosphate [cytosol]

31. ATP-binding Cassette (ABC) TCDB:3.A.1.208.15
   ATP [cytosol] + Reduced glutathione [cytosol] + H2O [cytosol] => ADP [cytosol] + Reduced glutathione [extracellular space] + H+ [cytosol] + Phosphate [cytosol]

32. Aspartate transport via proton symport (2 H)
   L-Aspartate [extracellular space] + 2 H+ [extracellular space] => L-Aspartate [cytosol] + 2 H+ [cytosol]

33. Zinc (Zn2+)-Iron (Fe2+) Permease (Zip), Tcdb:2.A.55.2.3
   H+ [extracellular space] + Zinc [extracellular space] => H+ [cytosol] + Zinc [cytosol]

34. Heme Transport by ABCg2
   ATP [cytosol] + H2O [cytosol] + Protoheme C34H30FeN4O4 [cytosol] => ADP [cytosol] + H+ [cytosol] + Protoheme C34H30FeN4O4 [extracellular space] + Phosphate [cytosol]

35. L-asparate transport via proton symport (3 H)
   L-Aspartate [extracellular space] + 3 H+ [extracellular space] => L-Aspartate [cytosol] + 3 H+ [cytosol]

36. Ca ATPase
   ATP [cytosol] + Calcium [cytosol] + H2O [cytosol] => ADP [cytosol] + Calcium [extracellular space] + H+ [extracellular space] + Phosphate [cytosol]

37. H2O transport via diffusion
   H2O [extracellular space] => H2O [cytosol]

Subsystem: Transport, extracellular